Histidine metabolism in an organism or community that the file does not name
Subsystem of iAF987 (lolmomarchal/BMI_206_project), a genome-scale metabolic model of an organism or community that the file does not name. It holds 8 reactions and 11 genes.
The model file names no subsystems; reactions are grouped by the subsystem or pathway that their identifiers have in BiGG, VMH, KEGG or MetaCyc, so a group may be only a fragment of its pathway.

1. histidinol dehydrogenase (HISTD), EC 1.1.1.23
   water + L-histidinol(1+) + 2 NAD(1-) -> 3 hydron + L-histidine zwitterion + 2 NADH(2-)  (cytosol)
   Genes: Gmet_0384

2. phosphoribosylpyrophosphate synthetase (PRPPS), EC 2.7.6.1
   ATP(4-) + D-ribofuranose 5-phosphate(2-) <-> adenosine 5'-monophosphate(2-) + hydron + 5-O-phosphonato-alpha-D-ribofuranosyl diphosphate(5-)  (cytosol)
   Genes: Gmet_2848

3. ATP phosphoribosyltransferase (ATPPRT), EC 2.4.2.17
   ATP(4-) + 5-O-phosphonato-alpha-D-ribofuranosyl diphosphate(5-) -> diphosphate(3-) + 1-(5-phospho-beta-D-ribosyl)-ATP(6-)  (cytosol)
   Genes: Gmet_0383 or Gmet_1898

4. phosphoribosyl-ATP pyrophosphatase (PRATPP), EC 3.6.1.31
   water + 1-(5-phospho-beta-D-ribosyl)-ATP(6-) -> hydron + diphosphate(3-) + 1-(5-phosphonato-beta-D-ribosyl)-5'-AMP(4-)  (cytosol)
   Genes: Gmet_1897 or Gmet_0390

5. 1-(5-phosphoribosyl)-5-[(5-phosphoribosylamino)methylideneamino)imidazole-4-carboxamide isomerase (PRMICI), EC 5.3.1.16
   1-(5-phospho-beta-D-ribosyl)-5-[(5-phospho-beta-D-ribosylamino)methylideneamino]imidazole-4-carboxamide(4-) <-> 5-[(5-phospho-1-deoxy-D-ribulos-1-ylimino)methylamino]-1-(5-phospho-beta-D-ribosyl)imidazole-4-carboxamide(4-)  (cytosol)
   Genes: Gmet_0388

6. Imidazole-glycerol-3-phosphate synthase (IG3PS), EC 2.4.2.-, 4.1.3.-, 4.3.2.
   L-glutamine + 5-[(5-phospho-1-deoxy-D-ribulos-1-ylimino)methylamino]-1-(5-phospho-beta-D-ribosyl)imidazole-4-carboxamide(4-) -> 5-amino-1-(5-phospho-D-ribosyl)imidazole-4-carboxamide(2-) + D-erythro-1-(imidazol-4-yl)glycerol 3-phosphate(2-) + L-glutamate(1-) + hydron  (cytosol)
   Genes: Gmet_0387 and Gmet_0389

7. imidazoleglycerol-phosphate dehydratase (IGPDH), EC 4.2.1.19
   D-erythro-1-(imidazol-4-yl)glycerol 3-phosphate(2-) -> water + 3-(imidazol-4-yl)-2-oxopropyl phosphate(2-)  (cytosol)
   Genes: Gmet_0386

8. histidinol-phosphate transaminase (HSTPT), EC 2.6.1.9
   L-glutamate(1-) + 3-(imidazol-4-yl)-2-oxopropyl phosphate(2-) -> 2-oxoglutarate(2-) + L-histidinol phosphate(1-)  (cytosol)
   Genes: Gmet_0385

Genes: Gmet_0383, Gmet_1898, Gmet_0384, Gmet_0385, Gmet_0387, Gmet_0389, Gmet_0386, Gmet_1897, Gmet_0390, Gmet_0388, Gmet_2848